# De Novo Triacylglycerol Biosynthesis TG(16:0/16:1(9Z)/24:1(15Z)) (SMP0017796, PW018671)

Organism: Homo sapiens
Category: Metabolite Pathway / Metabolic

## Description
A triglyceride (TG, triacylglycerol, TAG, or triacylglyceride) is an ester derived from glycerol and three fatty acids. Triglycerides are the main constituents of body fat in humans and other animals, as well as vegetable fat. They are also present in the blood to enable the bidirectional transference of adipose fat and blood glucose from the liver, and are a major component of human skin oils. (Wikipedia) De novo biosynthesis of triglycerides is also known as the phosphatidic acid pathway, and it is mainly associated with the liver and adipose tissue. All membrane-localized enzymes are coloured dark green in the image. First, dihydroxyacetone phosphate (or glycerone phosphate) from glycolysis is used by the cytosolic enzyme glycerol-3-phosphate dehydrogenase [NAD(+)] to synthesize sn-glycerol 3-phosphate. Second, the mitochondrial outer membrane enzyme glycerol-3-phosphate acyltransferase esterifies an acyl-group to the sn-1 position of sn-glycerol 3-phosphate to form 1-acyl-sn-glycerol 3-phosphate (lysophosphatidic acid or LPA). The next three steps are localized to the endoplasmic reticulum membrane. The enzyme 1-acyl-sn-glycerol-3-phosphate acyltransferase converts LPA into phosphatidic acid (1,2-diacyl-sn-glycerol 3-phosphate) by esterifying an acyl-group to the sn-2 position of the glycerol backbone. Next, magnesium-dependent phosphatidate phosphatase catalyzes the conversion of phosphatidic acid into diacylglycerol. Last, the enzyme diacylglycerol O-acyltransferase synthesizes triacylglycerol from diacylglycerol and a fatty acyl-CoA.

## Proteins
Glycerol-3-phosphate acyltransferase 1, mitochondrial (GPAM, Q9HCL2); Glycerol-3-phosphate dehydrogenase [NAD(+)], cytoplasmic (GPD1, P21695); 1-acyl-sn-glycerol-3-phosphate acyltransferase alpha (AGPAT1, Q99943); Diacylglycerol O-acyltransferase 1 (DGAT1, O75907); Phosphatidate phosphatase LPIN1 (LPIN1, Q14693)

## Metabolites
Coenzyme A; DG(16:0/16:1(9Z)/0:0); Dihydroxyacetone phosphate; Glycerol 3-phosphate; Hydrogen Ion; LPA(16:0/0:0); NAD; NADH; Nervonoyl-CoA; PA(16:0/16:1(9Z)); Palmitoleyl-CoA; Palmityl-CoA; Phosphate; TG(16:0/16:1(9Z)/24:1(15Z)); Water

## Reactions and transport
1. NADH + Dihydroxyacetone phosphate + Hydrogen Ion => NAD + Glycerol 3-phosphate; enzyme: Glycerol-3-phosphate dehydrogenase [NAD(+)], cytoplasmic (GPD1)
2. Palmityl-CoA + Glycerol 3-phosphate => Coenzyme A + LPA(16:0/0:0); enzyme: Glycerol-3-phosphate acyltransferase 1, mitochondrial (GPAM)
3. LPA(16:0/0:0) + Palmitoleyl-CoA => Coenzyme A + PA(16:0/16:1(9Z)); enzyme: 1-acyl-sn-glycerol-3-phosphate acyltransferase alpha (AGPAT1)
4. Water + PA(16:0/16:1(9Z)) => DG(16:0/16:1(9Z)/0:0) + Phosphate; enzyme: Phosphatidate phosphatase LPIN1 (LPIN1)
5. Nervonoyl-CoA + DG(16:0/16:1(9Z)/0:0) => Coenzyme A + TG(16:0/16:1(9Z)/24:1(15Z)); enzyme: Diacylglycerol O-acyltransferase 1 (DGAT1)

## Linked pathways
Glycolysis via Dihydroxyacetone phosphate

## References
PMID 18238778, PMID 21873652, PMID 16214399, PMID 8944226, PMID 24549054, PMID 7772607, PMID 14702039, PMID 17974005